Lipoic acid metabolism in Leptospira interrogans serovar Copenhageni str. Fiocruz L1-130
Subsystem of 267671.5 (emmamglass/PATHGENN), a genome-scale metabolic model of Leptospira interrogans serovar Copenhageni str. Fiocruz L1-130. It holds 3 reactions and 2 genes.
The model file names no subsystems; reactions are grouped by the subsystem or pathway that their identifiers have in BiGG, VMH, KEGG or MetaCyc, so a group may be only a fragment of its pathway.
The model names genes by KEGG entries, such as lic:LIC_12072. These are probably homologs, not this organism's own genes.

1. octanoyl-[acp]:protein N6-octanoyltransferase (rxn07580_c), EC 2.3.1.181
   Apoprotein + Octanoyl-ACP <=> ACP + Protein N6-(octanoyl)lysine + H+  (cytosol)
   Genes: lic:LIC_12072

2. ATP:lipoate adenylyltransferase (rxn15699_c), EC 2.7.7.63
   (R)-Lipoic acid + ATP => PPi + Lipoyl-AMP  (cytosol)
   Genes: lic:LIC_12334

3. rxn07585 (rxn07585_c), EC 2.7.7.63
   Lipoyl-AMP + Apoprotein <=> AMP + 2 H+ + Protein N6-(lipoyl)lysine  (cytosol)
   Genes: lic:LIC_12334